1034347.3 (emmamglass/ProbioticsAndWomensHealth): Citrate cycle (TCA cycle)
Organism: Robertmurraya massiliosenegalensis JC6
13 reactions and 29 genes.
The model file names no subsystems; reactions are grouped by the subsystem or pathway that their identifiers have in BiGG, VMH, KEGG or MetaCyc, so a group may be only a fragment of its pathway.
The model names genes by KEGG entries, such as cfm:BJL90_00980. These are probably homologs, not this organism's own genes.

reaction | equation | compartment | EC | gene rule | PMID
Fumarate Hydratase | L-Malate <=> Fumarate + H2O | cytosol | 4.2.1.2 | cfm:BJL90_00980 or baci:B1NLA3E_20290 or baci:B1NLA3E_20295 or bon:A361_05760 | -
Complex_II | Succinate + Q <=> Fumarate + QH2 | cytosol | 1.3.5.1 | pstw:DSJ_26070 or bon:A361_21940 or bon:A361_21935 or lpl:lp_3491 or bson:S101395_01349 or bcr:BCAH187_A0764 or amt:Amet_3863 or bif:N288_19360 or caba:SBC2_75270 or bson:S101395_01348 | -
Pyruvic Carboxylase | H2CO3 + ATP + Pyruvate => ADP + Phosphate + Oxaloacetate + H+ | cytosol | 6.4.1.1 | bmet:BMMGA3_05430 or mmed:Mame_00700 | -
Citrate Synthase | H2O + Acetyl-CoA + Oxaloacetate => Citrate + CoA + H+ | cytosol | 2.3.3.1, 2.3.3.16, 2.3.3.3 | bon:A361_22185 or fpn:ABE65_017930 or sale:EPH95_03390 | -
Aconitate Hydratase | Citrate <=> H2O + cis-Aconitate | cytosol | 4.2.1.3, 4.2.1.4 | gjf:M493_05850 or bif:N288_11685 | -
Aconitate Hydratase, Cytoplasmic, Putative / Citrate Hydro-Lyase/Aconitase, Putative | cis-Aconitate + H2O <=> Isocitrate | cytosol | 4.2.1.3 | gjf:M493_05850 or bif:N288_11685 | -
Isocitrate:Nadp+ Oxidoreductase | Isocitrate + NADP <=> NADPH + H+ + Oxalosuccinate | cytosol | 1.1.1.42 | bon:A361_22180 | -
IDH (ambiguous) | Oxalosuccinate + H+ => CO2 + 2-Oxoglutarate | cytosol | 1.1.1.42, 4.1.1.- | bon:A361_22180 | -
2-Oxoglutarate Dehydrogenase E1 Component, Putative / Oxoglutarate Decarboxylase, Putative / Alpha-Ketoglutaric Dehydrogenase, Putative | 2-Oxoglutarate + TPP + H+ => 3-Carboxy-1-hydroxypropyl-ThPP + CO2 | cytosol | 1.2.4.2 | bif:N288_12450 or aue:C5O00_03900 | -
2-oxoglutarate dehydrogenase E1 component, putative / oxoglutarate decarboxylase, putative / alpha-ketoglutaric dehydrogenase, putative | 3-Carboxy-1-hydroxypropyl-ThPP + Enzyme N6-(lipoyl)lysine <=> TPP + S-Succinyldihydrolipoamide-E | cytosol | 1.2.4.2 | bif:N288_12450 or aue:C5O00_03900 | -
2-oxoacid dehydrogenase family protein | Succinyl-CoA + Dihydrolipoamide-E <=> S-Succinyldihydrolipoamide-E + CoA | cytosol | 2.3.1.61 | bif:N288_12445 | -
Malate Dehydrogenase (Nad) | NAD + L-Malate <=> NADH + Oxaloacetate + H+ | cytosol | 1.1.1.299, 1.1.1.37 | bcoh:BC6307_16810 or bif:N288_19595 | -
Succinate Thiokinase | ATP + CoA + Succinate <=> ADP + Phosphate + Succinyl-CoA | cytosol | 6.2.1.5 | bacq:DOE78_08105 or bthv:CQJ30_08185 | -